One subsystem of AGORA2 Salmonella enterica subsp enterica serovar Newport str CVM 21538, a genome-scale metabolic model of Salmonella enterica subsp enterica serovar Newport str CVM 21538, version 2.01: 23 reactions and 22 genes.

reaction | equation | compartment | EC | gene rule | PMID
Carbamoyl-Phosphate Synthase (Glutamine-Hydrolysing) | 2 ATP + L-glutamine + Water + Bicarbonate => 2 ADP + Carbamoyl phosphate + L-glutamate + 2 proton + hydrogenphosphate | cytosol | 6.3.5.5 | 796731.3.2168_1.peg or 796731.3.2169_4.peg | -
aspartate carbamoyltransferase | L-aspartate + Carbamoyl phosphate => N-Carbamoyl-L-aspartate + proton + hydrogenphosphate | cytosol | 2.1.3.2 | 796731.3.2387_5.peg | -
Dihydroorotase | (S)-dihydroorotate + Water <=> N-Carbamoyl-L-aspartate + proton | cytosol | 3.5.2.3 | 796731.3.2800_6.peg | -
CTP Synthase (Glutamine) | ATP + L-glutamine + Water + UTP => ADP + CTP + L-glutamate + 2 proton + hydrogenphosphate | cytosol | 6.3.4.2 | 796731.3.3707_19.peg | -
dihydoorotic acid dehydrogenase (quinone8) | (S)-dihydroorotate + Ubiquinone-8 => Orotate + Ubiquinol-8 | cytosol | 1.3.5.2 | 796731.3.2960_12.peg | -
Orotidine-5-phosphate pyrophosphate phosphoribosyltransferase | Orotate + 5-Phospho-alpha-D-ribose 1-diphosphate => Orotidine 5-phosphate + Diphosphate | cytosol | 2.4.2.10 | 796731.3.326_13.peg | -
Orotidine-5-Phosphate Decarboxylase | proton + Orotidine 5-phosphate => Carbon dioxide + UMP | cytosol | 4.1.1.23 | 796731.3.3253_14.peg | -
dihydroorotic acid (menaquinone-8) | (S)-dihydroorotate + Menaquinone 8 => Menaquinol 8 + Orotate | cytosol | 1.3.5.2 | 796731.3.2960_12.peg | -
Uridine Kinase (ATP:Uridine) | ATP + Uridine => ADP + proton + UMP | cytosol | 2.7.1.213, 2.7.1.48 | SEEN538_RS08640 or WP_000132080.1 or (WP_001670246.1 or SEEN538_RS04325) | -
cytidine kinase (dCTP:Cytidine) | Cytidine + dCTP => CMP + dCDP + proton | cytosol | 2.7.1.48 | SEEN538_RS08640 or (WP_001670246.1 or SEEN538_RS04325) | -
cytidine kinase (dUTP:Cytidine) | Cytidine + dUTP => CMP + dUDP + proton | cytosol | 2.7.1.48 | SEEN538_RS08640 or (SEEN538_RS04325 or WP_001670246.1) | -
cytidine kinase (dATP:Cytidine) | Cytidine + dATP => CMP + dADP + proton | cytosol | 2.7.1.48 | SEEN538_RS08640 or (SEEN538_RS04325 or WP_001670246.1) | -
cytidine kinase (dGTP:Cytidine) | Cytidine + dGTP => CMP + dGDP + proton | cytosol | 2.7.1.48 | SEEN538_RS08640 or (WP_001670246.1 or SEEN538_RS04325) | -
cytidine kinase (dTTP:Cytidine) | Cytidine + dTTP => CMP + dTDP + proton | cytosol | 2.7.1.48 | SEEN538_RS08640 or (SEEN538_RS04325 or WP_001670246.1) | -
uridine kinase (GTP:Uridine) | GTP + Uridine => GDP + proton + UMP | cytosol | 2.7.1.48 | SEEN538_RS08640 or WP_000132080.1 or (WP_001670246.1 or SEEN538_RS04325) | -
uridine kinase (ITP:Uridine) | ITP(3-) + Uridine => proton + IDP(3-) + UMP | cytosol | 2.7.1.48 | SEEN538_RS08640 or WP_000132080.1 or (SEEN538_RS04325 or WP_001670246.1) | -
uridine kinase (UTP:Uridine) | Uridine + UTP => proton + UDP + UMP | cytosol | 2.7.1.48 | SEEN538_RS08640 or (SEEN538_RS04325 or WP_001670246.1) | -
uridine kinase (dCTP:Uridine) | dCTP + Uridine => dCDP + proton + UMP | cytosol | 2.7.1.48 | SEEN538_RS08640 or (WP_001670246.1 or SEEN538_RS04325) | -
uridine kinase (dUTP:Uridine) | dUTP + Uridine => dUDP + proton + UMP | cytosol | 2.7.1.48 | SEEN538_RS08640 or (SEEN538_RS04325 or WP_001670246.1) | -
uridine kinase (dATP:Uridine) | dATP + Uridine => dADP + proton + UMP | cytosol | 2.7.1.48 | SEEN538_RS08640 or (SEEN538_RS04325 or WP_001670246.1) | -
uridine kinase (dGTP:Uridine) | dGTP + Uridine => dGDP + proton + UMP | cytosol | 2.7.1.48 | SEEN538_RS08640 or (SEEN538_RS04325 or WP_001670246.1) | -
uridine kinase (dTTP:Uridine) | dTTP + Uridine => dTDP + proton + UMP | cytosol | 2.7.1.48 | SEEN538_RS08640 or (SEEN538_RS04325 or WP_001670246.1) | -
yUMP synthetase | alpha-D-Ribose 5-phosphate + uracil <=> Water + Pseudouridine 5-phosphate | cytosol | 4.2.1.70 | (SEEN538_RS07385 and SEEN538_RS02655) or (SEEN538_RS13530 and SEEN538_RS19775 and (WP_000079130.1 or SEEN538_RS05730) and SEEN538_RS10900 and SEEN538_RS08100 and (WP_000846319.1 or SEEN538_RS13785)) | -

Subsystem: Pyrimidine synthesis